EMBL GEMs Clostridium beijerinckii NCIMB 14988: Lipids
Organism: Clostridium beijerinckii NCIMB 14988
4 reactions and 2 genes.
The model file names no subsystems; reactions are grouped by the subsystem or pathway that their identifiers have in BiGG, VMH, KEGG or MetaCyc, so a group may be only a fragment of its pathway.

1. Acetyl CoA C acyltransferase  decanoyl CoA, EC 2.3.1.16
   Acetyl-CoA + Decanoyl CoA <=> 3-Oxododecanoyl-CoA + CoA  (cytosol)

2. Acetyl CoA C acyltransferase  dodecanoyl CoA
   Acetyl-CoA + Dodecanoyl CoA n C120CoA <=> 3-Oxotetradecanoyl-CoA + CoA  (cytosol)

3. Acyl CoA dehydrogenase  decanoyl CoA, EC 1.1.1, 1.3.99.3
   NAD+ + Decanoyl CoA <=> Trans-Dec-2-enoyl-CoA + H+ + NADH  (cytosol)
   Genes: WP_041893666.1 or WP_081098912.1

4. Acyl CoA dehydrogenase  dodecanoyl CoA
   NAD+ + Dodecanoyl CoA n C120CoA <=> H+ + NADH + Trans Dodec 2 enoyl CoA  (cytosol)
   Genes: WP_041893666.1 or WP_081098912.1